SRR9206022.asm1 (Gibbons-Lab/2021_microbiome_course_data): NAD Metabolism
Organism: an organism or community that the file does not name
5 reactions and 3 genes.
The model file names no subsystems; reactions are grouped by the subsystem or pathway that their identifiers have in BiGG, VMH, KEGG or MetaCyc, so a group may be only a fragment of its pathway.

- ATP + Deamino-NAD+ + L-Glutamine + H2O => AMP + L-Glutamate + H+ + Nicotinamide adenine dinucleotide + Diphosphate in the cytosol. Nicotinate-mononucleotide adenylyltransferase (EC 6.3.5.1), encoded by k141_1042_36.
- H2O + NMN => Phosphate + N Ribosylnicotinamide in the cytosol. Nicotinamide ribonucleotide phosphohydrolase (EC 3.1.3.-, 3.1.3.5), encoded by k141_351_16.
- Phosphate + N Ribosylnicotinamide <=> H+ + Nicotinamide + Alpha-D-Ribose 1-phosphate in the cytosol. Purine nucleoside phosphorylase (EC 2.4.2.1), encoded by k141_919_15.
- H+ + Nicotinate + Alpha-D-Ribose 1-phosphate => Nicotinate D-ribonucleoside + Phosphate in the cytosol. Nucleotide phosphatase (EC 2.4.2.1), encoded by k141_919_15.
- H2O + Nicotinate D-ribonucleotide => Nicotinate D-ribonucleoside + Phosphate in the cytosol. 5'-nucleotidase (EC 3.1.3.-, 3.1.3.5), encoded by k141_351_16.